AGORA 1.03 Yersinia frederiksenii ATCC 33641: Urea cycle
Organism: Yersinia frederiksenii ATCC 33641
8 reactions and 13 genes.

1. N-acetylglutamate synthase (ACGS), EC 2.3.1.1
   Acetyl-CoA + L-glutamate(1-) => N-acetyl-L-glutamate(2-) + Coenzyme A + proton  (cytosol)
   Genes: 349966.3.peg.1862

2. Acetylornithine deacetylase, reversible (ACODAr)
   N(2)-acetyl-L-ornithine + Water <=> acetate + Ornithine  (cytosol)
   Genes: g.1009.peg.2378 or (g.1009.peg.844 or g.1009.peg.2970 or g.1009.peg.1688)

3. ornithine carbamoyltransferase (OCBT), EC 2.1.3.3
   Carbamoyl phosphate + Ornithine <=> L-citrulline + proton + hydrogenphosphate  (cytosol)
   Genes: g.1009.peg.1235

4. Ornithine Decarboxylase (ORNDC), EC 4.1.1.17
   proton + Ornithine => carbon dioxide + Putrescine  (cytosol)
   Genes: (g.1009.peg.323 or g.1009.peg.1769 or g.1009.peg.806) or g.1009.peg.872

5. Spermidine Synthase (SPMS), EC 2.5.1.16
   S-Adenosylmethioninamine + Putrescine => 5-Methylthioadenosine + proton + Spermidine  (cytosol)
   Genes: g.1009.peg.830

6. N-acetyl-g-glutamyl-phosphate reductase (AGPR), EC 1.2.1.38
   2-acetamido-5-oxopentanoate + Nicotinamide adenine dinucleotide phosphate + hydrogenphosphate <=> N-acetyl-L-gamma-glutamyl phosphate(3-) + proton + Nicotinamide adenine dinucleotide phosphate - reduced  (cytosol)
   Genes: 349966.3.peg.3340

7. Arginase (ARGN), EC 3.5.3.1
   L-argininium(1+) + Water => Ornithine + Urea  (cytosol)
   Genes: g.1009.peg.3881

8. L-Glutamate 5-Semialdehyde Dehydratase (Spontaneous) (G5SADs)
   L-Glutamate 5-semialdehyde => 1-Pyrroline-5-carboxylate + Water + proton  (cytosol)
   Genes: unknown gene

Genes: 349966.3.peg.1862, g.1009.peg.2378, g.1009.peg.844, g.1009.peg.2970, g.1009.peg.1688, 349966.3.peg.3340, g.1009.peg.3881, g.1009.peg.1235, g.1009.peg.323, g.1009.peg.1769, g.1009.peg.806, g.1009.peg.872, g.1009.peg.830